One subsystem of lane121s003952_megahit (franciscozorrilla/soil_auxo), a genome-scale metabolic model of an organism or community that the file does not name: 11 reactions and 1 gene.
The model file names no subsystems; reactions are grouped by the subsystem or pathway that their identifiers have in BiGG, VMH, KEGG or MetaCyc, so a group may be only a fragment of its pathway.

1. 1,4-alpha-D-glucan transport via diffusion (extracellular to periplasm) irreversible, EC 2.4.1.161
   1,4-alpha-D-glucan [extracellular space] -> 1,4-alpha-D-glucan [periplasm]
   MetaNetX MNXR94694

2. 2 5 diketo D gluconate transport via diffusion  extracellular to periplasm
   2,5-diketo-D-gluconate [extracellular space] <-> 2,5-diketo-D-gluconate [periplasm]

3. 3-methylbutanoic acid transport via diffusion (extracellular to periplasm)
   3-Methylbutanoic acid [extracellular space] <-> 3-Methylbutanoic acid [periplasm]
   Genes: k141_179_flag_1_multi_234_9910_len_312966_318
   MetaNetX MNXR94918

4. Benzoate transport via diffusion (extracellular to periplasm)
   Benzoate [extracellular space] <-> Benzoate [periplasm]
   Genes: k141_179_flag_1_multi_234_9910_len_312966_318
   Rhea 32811, 32812; MetaNetX MNXR96370

5. Deoxyadenosine transport via diffusion (extracellular to periplasm)
   Deoxyadenosine [extracellular space] <-> Deoxyadenosine [periplasm]
   MetaNetX MNXR97081

6. Deoxycytidine transport via diffusion (extracellular to periplasm)
   Deoxycytidine [extracellular space] <-> Deoxycytidine [periplasm]
   MetaNetX MNXR97208

7. Deoxyuridine transport via diffusion (extracellular to periplasm)
   Deoxyuridine [extracellular space] <-> Deoxyuridine [periplasm]
   MetaNetX MNXR97819

8. Guanine transport via diffusion (extracellular to periplasm)
   Guanine [extracellular space] <-> Guanine [periplasm]
   Genes: k141_179_flag_1_multi_234_9910_len_312966_318
   MetaNetX MNXR100465

9. Cytosine transport in via diffusion
   5-Methylcytosine [extracellular space] <-> 5-Methylcytosine [periplasm]

10. Nitrogen exchange, diffusion (extra-organism to periplasm)
   Nitrogen [extracellular space] <-> Nitrogen [periplasm]
   Genes: k141_179_flag_1_multi_234_9910_len_312966_318
   MetaNetX MNXR101799

11. Oxalate:Formate antiporter (extracellular to periplasm)
   Oxalate [extracellular space] <-> Oxalate [periplasm]
   Genes: k141_179_flag_1_multi_234_9910_len_312966_318
   MetaNetX MNXR102238

Subsystem: Transport, Outer Membrane